A KEGG organism pathway
Organism: Frateuria edaphi (Prokaryotes > Bacteria > other Gammaproteobacteria > Frateuria) (part 2 of 7)
Genes are placed on KEGG's reference pathway by orthology. The organism may not use every step.

Reaction sequence 7
Step 2: L-Glutamyl-tRNA(Glu) <=> (S)-4-Amino-5-oxopentanoate. L-Glutamyl-tRNA(Glu) + NADPH + H+ <=> (S)-4-Amino-5-oxopentanoate + tRNA(Glu) + NADP+ (R04109, EC 1.2.1.70). Catalysed by glutamyl-tRNA reductase: hemA (LQ772_03735).
Step 3: (S)-4-Amino-5-oxopentanoate <=> 5-Aminolevulinate. 5-Aminolevulinate <=> (S)-4-Amino-5-oxopentanoate (R02272, EC 5.4.3.8). Catalysed by glutamate-1-semialdehyde 2,1-aminomutase: hemL (LQ772_14410).
Step 4: 5-Aminolevulinate <=> Porphobilinogen. 2 5-Aminolevulinate <=> Porphobilinogen + 2 H2O (R00036, EC 4.2.1.24). Catalysed by porphobilinogen synthase: hemB (LQ772_15320).
Step 5: Porphobilinogen <=> Hydroxymethylbilane. 4 Porphobilinogen + H2O <=> Hydroxymethylbilane + 4 Ammonia (R00084, EC 2.5.1.61). Catalysed by hydroxymethylbilane synthase: hemC (LQ772_17050).
Step 6: Hydroxymethylbilane <=> Uroporphyrinogen III. Hydroxymethylbilane <=> Uroporphyrinogen III + H2O (R03165, EC 4.2.1.75). Catalysed by uroporphyrinogen-III synthase: LQ772_14930.
Step 7: Uroporphyrinogen III <=> Coproporphyrinogen III. Uroporphyrinogen III <=> Coproporphyrinogen III + 4 CO2 (R03197, EC 4.1.1.37). Catalysed by uroporphyrinogen decarboxylase: hemE (LQ772_04170).
Step 8: Coproporphyrinogen III <=> Protoporphyrinogen IX. Coproporphyrinogen III + Oxygen <=> Protoporphyrinogen IX + 2 CO2 + 2 H2O (R03220, EC 1.3.3.3). Catalysed by coproporphyrinogen III oxidase: hemF (LQ772_15720). Alternatively: Coproporphyrinogen III + 2 S-Adenosyl-L-methionine <=> Protoporphyrinogen IX + 2 CO2 + 2 L-Methionine + 2 5'-Deoxyadenosine (R06895, EC 1.3.98.3). Catalysed by oxygen-independent coproporphyrinogen III oxidase: hemN (LQ772_13825).
Step 9: Protoporphyrinogen IX <=> Protoporphyrin. Protoporphyrinogen IX + 3 Acceptor <=> Protoporphyrin + 3 Reduced acceptor (R12605, EC 1.3.99.-). Catalysed by protoporphyrinogen IX oxidase: LQ772_04905.
Step 10: Protoporphyrin <=> Heme. Protoporphyrin + Fe2+ <=> Heme + 2 H+ (R00310, EC 4.98.1.1). Catalysed by protoporphyrin/coproporphyrin ferrochelatase: hemH (LQ772_15130).

Reaction sequence 8
Step 1: 5-Phospho-alpha-D-ribose 1-diphosphate <=> 1-(5-Phospho-D-ribosyl)-ATP. 1-(5-Phospho-D-ribosyl)-ATP + Diphosphate <=> ATP + 5-Phospho-alpha-D-ribose 1-diphosphate (R01071, EC 2.4.2.17). Catalysed by ATP phosphoribosyltransferase: hisG (LQ772_07250).
Step 2: 1-(5-Phospho-D-ribosyl)-ATP <=> Phosphoribosyl-AMP. 1-(5-Phospho-D-ribosyl)-ATP + H2O <=> Phosphoribosyl-AMP + Diphosphate (R04035, EC 3.6.1.31). Catalysed by phosphoribosyl-AMP cyclohydrolase / phosphoribosyl-ATP pyrophosphohydrolase: hisIE (LQ772_07285).
Step 3: Phosphoribosyl-AMP <=> 5-(5-Phospho-D-ribosylaminoformimino)-1-(5-phosphoribosyl)-imidazole-4-carboxamide. Phosphoribosyl-AMP + H2O <=> 5-(5-Phospho-D-ribosylaminoformimino)-1-(5-phosphoribosyl)-imidazole-4-carboxamide (R04037, EC 3.5.4.19). Catalysed by phosphoribosyl-AMP cyclohydrolase / phosphoribosyl-ATP pyrophosphohydrolase: hisIE.
Step 4: 5-(5-Phospho-D-ribosylaminoformimino)-1-(5-phosphoribosyl)-imidazole-4-carboxamide <=> N-(5'-Phospho-D-1'-ribulosylformimino)-5-amino-1-(5''-phospho-D-ribosyl)-4-imidazolecarboxamide (R04640, EC 5.3.1.16). Catalysed by phosphoribosylformimino-5-aminoimidazole carboxamide ribotide isomerase: LQ772_07275.
Step 5: N-(5'-Phospho-D-1'-ribulosylformimino)-5-amino-1-(5''-phospho-D-ribosyl)-4-imidazolecarboxamide <=> D-erythro-1-(Imidazol-4-yl)glycerol 3-phosphate. N-(5'-Phospho-D-1'-ribulosylformimino)-5-amino-1-(5''-phospho-D-ribosyl)-4-imidazolecarboxamide + L-Glutamine <=> D-erythro-1-(Imidazol-4-yl)glycerol 3-phosphate + 1-(5'-Phosphoribosyl)-5-amino-4-imidazolecarboxamide + L-Glutamate (R04558, EC 4.3.2.10). Catalysed by imidazole glycerol-phosphate synthase subunit HisF: hisF (LQ772_07280); imidazole glycerol-phosphate synthase subunit HisH: hisH (LQ772_07270).
Step 6: D-erythro-1-(Imidazol-4-yl)glycerol 3-phosphate <=> 3-(Imidazol-4-yl)-2-oxopropyl phosphate. D-erythro-1-(Imidazol-4-yl)glycerol 3-phosphate <=> 3-(Imidazol-4-yl)-2-oxopropyl phosphate + H2O (R03457, EC 4.2.1.19). Catalysed by imidazoleglycerol-phosphate dehydratase / histidinol-phosphatase: hisB (LQ772_07265).
Step 7: 3-(Imidazol-4-yl)-2-oxopropyl phosphate <=> L-Histidinol phosphate. L-Histidinol phosphate + 2-Oxoglutarate <=> 3-(Imidazol-4-yl)-2-oxopropyl phosphate + L-Glutamate (R03243, EC 2.6.1.9). Catalysed by histidinol-phosphate aminotransferase: hisC (LQ772_07260).
Step 8: L-Histidinol phosphate <=> L-Histidinol. L-Histidinol phosphate + H2O <=> L-Histidinol + Orthophosphate (R03013, EC 3.1.3.15). Catalysed by imidazoleglycerol-phosphate dehydratase / histidinol-phosphatase: hisB; histidinol-phosphatase: LQ772_04320.
Step 9: L-Histidinol <=> L-Histidinal. L-Histidinol + NAD+ <=> L-Histidinal + NADH + H+ (R03012, EC 1.1.1.23). Catalysed by histidinol dehydrogenase: hisD (LQ772_07255).
Step 10: L-Histidinal <=> L-Histidine. L-Histidinal + H2O + NAD+ <=> L-Histidine + NADH + H+ (R01163, EC 1.1.1.23). Catalysed by histidinol dehydrogenase: hisD.

Reaction sequence 9
Step 1: alpha-D-Glucose <=> alpha-D-Glucose 6-phosphate. ATP + alpha-D-Glucose <=> ADP + alpha-D-Glucose 6-phosphate (R01786, EC 2.7.1.2). Catalysed by glucokinase: glk (LQ772_15325), glk (LQ772_16130).
Step 2: alpha-D-Glucose 6-phosphate <=> D-Fructose 6-phosphate. Reaction R13199 (pgi), as in step 9 of reaction sequence 6.
Step 3: D-Fructose 6-phosphate <=> D-Fructose 1,6-bisphosphate. ATP + D-Fructose 6-phosphate <=> ADP + D-Fructose 1,6-bisphosphate (R00756, EC 2.7.1.11). Catalysed by ATP-dependent phosphofructokinase / diphosphate-dependent phosphofructokinase: LQ772_14490.
Step 4: D-Fructose 1,6-bisphosphate <=> Glycerone phosphate + D-Glyceraldehyde 3-phosphate (R01068, EC 4.1.2.13). Catalysed by fructose-bisphosphate aldolase, class I: LQ772_13680.
Step 5: Glycerone phosphate <=> D-Glyceraldehyde 3-phosphate. D-Glyceraldehyde 3-phosphate <=> Glycerone phosphate (R01015, EC 5.3.1.1). Catalysed by triosephosphate isomerase (TIM): tpiA (LQ772_08875).
Step 6: D-Glyceraldehyde 3-phosphate <=> 3-Phospho-D-glyceroyl phosphate. D-Glyceraldehyde 3-phosphate + Orthophosphate + NAD+ <=> 3-Phospho-D-glyceroyl phosphate + NADH + H+ (R01061, EC 1.2.1.12). Catalysed by glyceraldehyde 3-phosphate dehydrogenase (phosphorylating): gap (LQ772_13705).
Step 7: 3-Phospho-D-glyceroyl phosphate <=> 3-Phospho-D-glycerate. ATP + 3-Phospho-D-glycerate <=> ADP + 3-Phospho-D-glyceroyl phosphate (R01512, EC 2.7.2.3). Catalysed by phosphoglycerate kinase: LQ772_13660.
Step 8: 3-Phospho-D-glycerate <=> 2-Phospho-D-glycerate. 2-Phospho-D-glycerate <=> 3-Phospho-D-glycerate (R01518, EC 5.4.2.11). Catalysed by 2,3-bisphosphoglycerate-dependent phosphoglycerate mutase: gpmA (LQ772_15710).
Step 9: 2-Phospho-D-glycerate <=> Phosphoenolpyruvate. 2-Phospho-D-glycerate <=> Phosphoenolpyruvate + H2O (R00658, EC 4.2.1.11). Catalysed by enolase 1/2/3: eno (LQ772_07360).
Step 10: Phosphoenolpyruvate <=> Pyruvate. ATP + Pyruvate <=> ADP + Phosphoenolpyruvate (R00200, EC 2.7.1.40). Catalysed by pyruvate kinase: pyk (LQ772_13690).

Reaction sequence 10
Step 1: L-Aspartate <=> 4-Phospho-L-aspartate. ATP + L-Aspartate <=> ADP + 4-Phospho-L-aspartate (R00480, EC 2.7.2.4). Catalysed by bifunctional diaminopimelate decarboxylase / aspartate kinase: LQ772_02815.
Step 2: 4-Phospho-L-aspartate <=> L-Aspartate 4-semialdehyde. L-Aspartate 4-semialdehyde + Orthophosphate + NADP+ <=> 4-Phospho-L-aspartate + NADPH + H+ (R02291, EC 1.2.1.11). Catalysed by aspartate-semialdehyde dehydrogenase: LQ772_06115.
Step 3: L-Aspartate 4-semialdehyde <=> (2S,4S)-4-Hydroxy-2,3,4,5-tetrahydrodipicolinate. L-Aspartate 4-semialdehyde + Pyruvate <=> (2S,4S)-4-Hydroxy-2,3,4,5-tetrahydrodipicolinate + H2O (R10147, EC 4.3.3.7). Catalysed by 4-hydroxy-tetrahydrodipicolinate synthase: dapA (LQ772_05980).
Step 4: (2S,4S)-4-Hydroxy-2,3,4,5-tetrahydrodipicolinate <=> 2,3,4,5-Tetrahydrodipicolinate. 2,3,4,5-Tetrahydrodipicolinate + NAD+ + H2O <=> (2S,4S)-4-Hydroxy-2,3,4,5-tetrahydrodipicolinate + NADH + H+ (R04198, EC 1.17.1.8). Catalysed by 4-hydroxy-tetrahydrodipicolinate reductase: dapB (LQ772_07005), dapB (LQ772_08550). Alternatively: 2,3,4,5-Tetrahydrodipicolinate + NADP+ + H2O <=> (2S,4S)-4-Hydroxy-2,3,4,5-tetrahydrodipicolinate + NADPH + H+ (R04199, EC 1.17.1.8). Catalysed by 4-hydroxy-tetrahydrodipicolinate reductase: dapB.
Step 5: 2,3,4,5-Tetrahydrodipicolinate <=> N-Succinyl-2-L-amino-6-oxoheptanedioate. Succinyl-CoA + 2,3,4,5-Tetrahydrodipicolinate + H2O <=> CoA + N-Succinyl-2-L-amino-6-oxoheptanedioate (R04365, EC 2.3.1.117). Catalysed by 2,3,4,5-tetrahydropyridine-2,6-dicarboxylate N-succinyltransferase: dapD (LQ772_12655).
Step 6: N-Succinyl-2-L-amino-6-oxoheptanedioate <=> N-Succinyl-LL-2,6-diaminoheptanedioate. N-Succinyl-LL-2,6-diaminoheptanedioate + 2-Oxoglutarate <=> N-Succinyl-2-L-amino-6-oxoheptanedioate + L-Glutamate (R04475, EC 2.6.1.17). Catalysed by acetylornithine/N-succinyldiaminopimelate aminotransferase: LQ772_14425.
Step 7: N-Succinyl-LL-2,6-diaminoheptanedioate <=> LL-2,6-Diaminoheptanedioate. N-Succinyl-LL-2,6-diaminoheptanedioate + H2O <=> Succinate + LL-2,6-Diaminoheptanedioate (R02734, EC 3.5.1.18). Catalysed by succinyl-diaminopimelate desuccinylase: dapE (LQ772_12645).
Step 8: LL-2,6-Diaminoheptanedioate <=> meso-2,6-Diaminoheptanedioate (R02735, EC 5.1.1.7). Catalysed by diaminopimelate epimerase: dapF (LQ772_16900).
Step 9: meso-2,6-Diaminoheptanedioate <=> L-Lysine. meso-2,6-Diaminoheptanedioate <=> L-Lysine + CO2 (R00451, EC 4.1.1.20). Catalysed by diaminopimelate decarboxylase: lysA (LQ772_01230); bifunctional diaminopimelate decarboxylase / aspartate kinase: LQ772_02815.

Reaction sequence 11
Step 1: Malonyl-[acyl-carrier protein] <=> Malonyl-[acp] methyl ester. S-Adenosyl-L-methionine + Malonyl-[acyl-carrier protein] <=> S-Adenosyl-L-homocysteine + Malonyl-[acp] methyl ester (R09543, EC 2.1.1.197). Catalysed by malonyl-CoA O-methyltransferase: LQ772_14825, bioC (LQ772_16240).
Step 2: Malonyl-[acp] methyl ester <=> 3-Ketoglutaryl-[acp] methyl ester. Malonyl-[acp] methyl ester + Malonyl-[acyl-carrier protein] <=> 3-Ketoglutaryl-[acp] methyl ester + CO2 + Acyl-carrier protein (R10115, EC 2.3.1.179, 2.3.1.41). Catalysed by 3-oxoacyl-[acyl-carrier-protein] synthase I: fabB, LQ772_15735; 3-oxoacyl-[acyl-carrier-protein] synthase II: fabF.
Step 3: 3-Ketoglutaryl-[acp] methyl ester <=> 3-Hydroxyglutaryl-[acp] methyl ester. 3-Ketoglutaryl-[acp] methyl ester + NADPH + H+ <=> 3-Hydroxyglutaryl-[acp] methyl ester + NADP+ (R10116, EC 1.1.1.100). Catalysed by 3-oxoacyl-[acyl-carrier protein] reductase: fabG, LQ772_09695, LQ772_10965.
Step 4: 3-Hydroxyglutaryl-[acp] methyl ester <=> Enoylglutaryl-[acp] methyl ester. 3-Hydroxyglutaryl-[acp] methyl ester <=> Enoylglutaryl-[acp] methyl ester + H2O (R10117, EC 4.2.1.59). Catalysed by 3-hydroxyacyl-[acyl-carrier-protein] dehydratase: fabZ.
Step 5: Enoylglutaryl-[acp] methyl ester <=> Glutaryl-[acp] methyl ester. Enoylglutaryl-[acp] methyl ester + NADPH + H+ <=> Glutaryl-[acp] methyl ester + NADP+ (R10118, EC 1.3.1.10). Catalysed by enoyl-[acyl-carrier protein] reductase I: LQ772_07505.
Step 6: Glutaryl-[acp] methyl ester <=> 3-Ketopimeloyl-[acp] methyl ester. Glutaryl-[acp] methyl ester + Malonyl-[acyl-carrier protein] <=> 3-Ketopimeloyl-[acp] methyl ester + CO2 + Acyl-carrier protein (R10119, EC 2.3.1.179, 2.3.1.41). Catalysed by 3-oxoacyl-[acyl-carrier-protein] synthase I: fabB, LQ772_15735; 3-oxoacyl-[acyl-carrier-protein] synthase II: fabF.
Step 7: 3-Ketopimeloyl-[acp] methyl ester <=> 3-Hydroxypimeloyl-[acp] methyl ester. 3-Ketopimeloyl-[acp] methyl ester + NADPH + H+ <=> 3-Hydroxypimeloyl-[acp] methyl ester + NADP+ (R10120, EC 1.1.1.100). Catalysed by 3-oxoacyl-[acyl-carrier protein] reductase: fabG, LQ772_09695, LQ772_10965.
Step 8: 3-Hydroxypimeloyl-[acp] methyl ester <=> Enoylpimeloyl-[acp] methyl ester. 3-Hydroxypimeloyl-[acp] methyl ester <=> Enoylpimeloyl-[acp] methyl ester + H2O (R10121, EC 4.2.1.59). Catalysed by 3-hydroxyacyl-[acyl-carrier-protein] dehydratase: fabZ.
Step 9: Enoylpimeloyl-[acp] methyl ester <=> Pimeloyl-[acyl-carrier protein] methyl ester. Enoylpimeloyl-[acp] methyl ester + NADPH + H+ <=> Pimeloyl-[acyl-carrier protein] methyl ester + NADP+ (R10122, EC 1.3.1.10). Catalysed by enoyl-[acyl-carrier protein] reductase I: LQ772_07505.
Step 10: Pimeloyl-[acyl-carrier protein] methyl ester <=> Pimeloyl-[acyl-carrier protein]. Pimeloyl-[acyl-carrier protein] methyl ester + H2O <=> Pimeloyl-[acyl-carrier protein] + Methanol (R09725, EC 3.1.1.85). Catalysed by pimeloyl-[acyl-carrier protein] methyl ester esterase: bioH (LQ772_16235).

Reaction sequence 12
Step 1: GTP <=> 2,5-Diamino-6-(5-phospho-D-ribosylamino)pyrimidin-4(3H)-one. GTP + 4 H2O <=> Formate + 2,5-Diamino-6-(5-phospho-D-ribosylamino)pyrimidin-4(3H)-one + 2 Orthophosphate (R00425, EC 3.5.4.25). Catalysed by 3,4-dihydroxy 2-butanone 4-phosphate synthase / GTP cyclohydrolase II: ribB (LQ772_12970).
Step 2: 2,5-Diamino-6-(5-phospho-D-ribosylamino)pyrimidin-4(3H)-one <=> 5-Amino-6-(5'-phosphoribosylamino)uracil. 2,5-Diamino-6-(5-phospho-D-ribosylamino)pyrimidin-4(3H)-one + H2O <=> 5-Amino-6-(5'-phosphoribosylamino)uracil + Ammonia (R03459, EC 3.5.4.26). Catalysed by diaminohydroxyphosphoribosylaminopyrimidine deaminase / 5-amino-6-(5-phosphoribosylamino)uracil reductase: ribD (LQ772_12990).
Step 3: 5-Amino-6-(5'-phosphoribosylamino)uracil <=> 5-Amino-6-(5'-phospho-D-ribitylamino)uracil. 5-Amino-6-(5'-phospho-D-ribitylamino)uracil + NADP+ <=> 5-Amino-6-(5'-phosphoribosylamino)uracil + NADPH + H+ (R03458, EC 1.1.1.193). Catalysed by diaminohydroxyphosphoribosylaminopyrimidine deaminase / 5-amino-6-(5-phosphoribosylamino)uracil reductase: ribD.
Step 4: 5-Amino-6-(5'-phospho-D-ribitylamino)uracil <=> 5-Amino-6-(1-D-ribitylamino)uracil. 5-Amino-6-(5'-phospho-D-ribitylamino)uracil + H2O <=> 5-Amino-6-(1-D-ribitylamino)uracil + Orthophosphate (R07280, EC 3.1.3.104). Catalysed by FMN hydrolase / 5-amino-6-(5-phospho-D-ribitylamino)uracil phosphatase: LQ772_14275.
Step 5: New starting compound: D-Ribulose 5-phosphate <=> L-3,4-Dihydroxybutan-2-one 4-phosphate. D-Ribulose 5-phosphate <=> L-3,4-Dihydroxybutan-2-one 4-phosphate + Formate (R07281, EC 4.1.99.12). Catalysed by 3,4-dihydroxy 2-butanone 4-phosphate synthase / GTP cyclohydrolase II: ribB.
Step 6: 5-Amino-6-(1-D-ribitylamino)uracil + L-3,4-Dihydroxybutan-2-one 4-phosphate <=> 6,7-Dimethyl-8-(D-ribityl)lumazine. 5-Amino-6-(1-D-ribitylamino)uracil + L-3,4-Dihydroxybutan-2-one 4-phosphate <=> 6,7-Dimethyl-8-(D-ribityl)lumazine + 2 H2O + Orthophosphate (R04457, EC 2.5.1.78). Catalysed by 6,7-dimethyl-8-ribityllumazine synthase: ribE (LQ772_12960).
Step 7: 6,7-Dimethyl-8-(D-ribityl)lumazine <=> Riboflavin. 2 6,7-Dimethyl-8-(D-ribityl)lumazine <=> Riboflavin + 5-Amino-6-(1-D-ribitylamino)uracil (R00066, EC 2.5.1.9). Catalysed by riboflavin synthase: LQ772_12975.
Step 8: Riboflavin <=> FMN. ATP + Riboflavin <=> ADP + FMN (R00549, EC 2.7.1.26). Catalysed by riboflavin kinase / FMN adenylyltransferase: LQ772_10345.
Step 9: FMN <=> FAD. ATP + FMN <=> Diphosphate + FAD (R00161, EC 2.7.7.2). Catalysed by riboflavin kinase / FMN adenylyltransferase: LQ772_10345.

Reaction sequence 13 (genes listed for only part of it)
Step 1: L-Methionine <=> S-Adenosyl-L-methionine. Orthophosphate + Diphosphate + S-Adenosyl-L-methionine <=> ATP + L-Methionine + H2O (R00177, EC 2.5.1.6). Catalysed by S-adenosylmethionine synthetase: metK (LQ772_01970).
Step 2: S-Adenosyl-L-methionine <=> S-Adenosylmethioninamine. S-Adenosyl-L-methionine + H+ <=> S-Adenosylmethioninamine + CO2 (R00178, EC 4.1.1.50). Catalysed by S-adenosylmethionine decarboxylase: speD (LQ772_01330).
Step 3: S-Adenosylmethioninamine <=> 5'-Methylthioadenosine. S-Adenosylmethioninamine + Putrescine <=> 5'-Methylthioadenosine + Spermidine (R01920, EC 2.5.1.16). Catalysed by spermidine synthase: speE (LQ772_16465).
Step 4: 5'-Methylthioadenosine <=> 5-Methylthio-D-ribose. Reaction R01401. No gene is listed for this step.
Step 5: 5-Methylthio-D-ribose <=> S-Methyl-5-thio-D-ribose 1-phosphate. Reaction R04143. No gene is listed for this step.
* Alternative to steps 4-5: 5'-Methylthioadenosine <=> S-Methyl-5-thio-D-ribose 1-phosphate. 5'-Methylthioadenosine + Orthophosphate <=> Adenine + S-Methyl-5-thio-D-ribose 1-phosphate (R01402, EC 2.4.2.28). Catalysed by purine-nucleoside/S-methyl-5'-thioadenosine phosphorylase / adenosine deaminase: pgeF (LQ772_13070).
Step 6: S-Methyl-5-thio-D-ribose 1-phosphate <=> S-Methyl-5-thio-D-ribulose 1-phosphate (R04420, EC 5.3.1.23). Catalysed by methylthioribose-1-phosphate isomerase: mtnA (LQ772_09850).
Step 7: S-Methyl-5-thio-D-ribulose 1-phosphate <=> 2,3-Diketo-5-methylthiopentyl-1-phosphate. S-Methyl-5-thio-D-ribulose 1-phosphate <=> 2,3-Diketo-5-methylthiopentyl-1-phosphate + H2O (R07392, EC 4.2.1.109). Catalysed by methylthioribulose-1-phosphate dehydratase: LQ772_07305.
Step 8: 2,3-Diketo-5-methylthiopentyl-1-phosphate <=> 2-Hydroxy-3-keto-5-methylthiopentenyl-1-phosphate. Reaction R07393. No gene is listed for this step.
Step 9: 2-Hydroxy-3-keto-5-methylthiopentenyl-1-phosphate <=> 1,2-Dihydroxy-5-(methylthio)pent-1-en-3-one. Reaction R07394. No gene is listed for this step.
* Alternative to steps 8-9: 2,3-Diketo-5-methylthiopentyl-1-phosphate <=> 1,2-Dihydroxy-5-(methylthio)pent-1-en-3-one. 2,3-Diketo-5-methylthiopentyl-1-phosphate + H2O <=> 1,2-Dihydroxy-5-(methylthio)pent-1-en-3-one + Orthophosphate (R07395, EC 3.1.3.77). Catalysed by enolase-phosphatase E1: mtnC (LQ772_07295).
Step 10: 1,2-Dihydroxy-5-(methylthio)pent-1-en-3-one <=> 4-Methylthio-2-oxobutanoic acid. 1,2-Dihydroxy-5-(methylthio)pent-1-en-3-one + Oxygen <=> 4-Methylthio-2-oxobutanoic acid + Formate (R07364, EC 1.13.11.54). Catalysed by 1,2-dihydroxy-3-keto-5-methylthiopentene dioxygenase: LQ772_07300.
Step 11: 4-Methylthio-2-oxobutanoic acid <=> L-Methionine. 4-Methylthio-2-oxobutanoic acid + L-Glutamate <=> L-Methionine + 2-Oxoglutarate (R07396, EC 2.6.1.57). Catalysed by aromatic-amino-acid transaminase: LQ772_00510.

Reaction sequence 14
Step 1: L-Leucine <=> 4-Methyl-2-oxopentanoate. L-Leucine + 2-Oxoglutarate <=> 4-Methyl-2-oxopentanoate + L-Glutamate (R01090, EC 2.6.1.42). Catalysed by branched-chain amino acid aminotransferase: LQ772_01880.
Step 2: 4-Methyl-2-oxopentanoate + Enzyme N6-(lipoyl)lysine => [Dihydrolipoyllysine-residue (2-methylpropanoyl)transferase] S-(3-methylbutanoyl)dihydrolipoyllysine. 4-Methyl-2-oxopentanoate + Thiamin diphosphate <=> 3-Methyl-1-hydroxybutyl-ThPP + CO2 (R07601, EC 1.2.4.4). Catalysed by 2-oxoisovalerate dehydrogenase E1 component subunit alpha: pdhA (LQ772_13875); 2-oxoisovalerate dehydrogenase E1 component subunit beta: LQ772_13880; 2-oxoisovalerate dehydrogenase E1 component: LQ772_10195. Then: 3-Methyl-1-hydroxybutyl-ThPP + Enzyme N6-(lipoyl)lysine <=> [Dihydrolipoyllysine-residue (2-methylpropanoyl)transferase] S-(3-methylbutanoyl)dihydrolipoyllysine + Thiamin diphosphate (R07602, EC 1.2.4.4). Catalysed by 2-oxoisovalerate dehydrogenase E1 component subunit alpha: pdhA; 2-oxoisovalerate dehydrogenase E1 component subunit beta: LQ772_13880; 2-oxoisovalerate dehydrogenase E1 component: LQ772_10195.
Step 3: [Dihydrolipoyllysine-residue (2-methylpropanoyl)transferase] S-(3-methylbutanoyl)dihydrolipoyllysine <=> 3-Methylbutanoyl-CoA + Enzyme N6-(dihydrolipoyl)lysine. 3-Methylbutanoyl-CoA + Enzyme N6-(dihydrolipoyl)lysine <=> CoA + [Dihydrolipoyllysine-residue (2-methylpropanoyl)transferase] S-(3-methylbutanoyl)dihydrolipoyllysine (R04097, EC 2.3.1.168). Catalysed by 2-oxoisovalerate dehydrogenase E2 component (dihydrolipoyl transacylase): LQ772_13885.
Step 4: Enzyme N6-(dihydrolipoyl)lysine <=> Enzyme N6-(lipoyl)lysine. Reaction R07618 (lpdA), as in step 6 of reaction sequence 3.
Step 5: From the product of step 3: 3-Methylbutanoyl-CoA <=> 3-Methylcrotonyl-CoA. 3-Methylbutanoyl-CoA + FAD <=> 3-Methylcrotonyl-CoA + FADH2 (R04095, EC 1.3.8.4). Catalysed by isovaleryl-CoA dehydrogenase: LQ772_11745.
Step 6: 3-Methylcrotonyl-CoA <=> 3-Methylglutaconyl-CoA. ATP + 3-Methylcrotonyl-CoA + HCO3- <=> ADP + Orthophosphate + 3-Methylglutaconyl-CoA (R04138, EC 6.4.1.4). Catalysed by 3-methylcrotonyl-CoA carboxylase alpha subunit: LQ772_04930; 3-methylcrotonyl-CoA carboxylase beta subunit: LQ772_11765.
Step 7: 3-Methylglutaconyl-CoA <=> (S)-3-Hydroxy-3-methylglutaryl-CoA. (S)-3-Hydroxy-3-methylglutaryl-CoA <=> 3-Methylglutaconyl-CoA + H2O (R02085, EC 4.2.1.18). Catalysed by methylglutaconyl-CoA hydratase: LQ772_11785.
Step 8: (S)-3-Hydroxy-3-methylglutaryl-CoA <=> Acetoacetate. (S)-3-Hydroxy-3-methylglutaryl-CoA <=> Acetyl-CoA + Acetoacetate (R01360, EC 4.1.3.4). Catalysed by hydroxymethylglutaryl-CoA lyase: LQ772_11875.

Reaction sequence 15
Step 1: Oxaloacetate <=> Phosphoenolpyruvate. GTP + Oxaloacetate <=> GDP + Phosphoenolpyruvate + CO2 (R00431, EC 4.1.1.32). Catalysed by phosphoenolpyruvate carboxykinase (GTP): LQ772_13340. Alternatively: ITP + Oxaloacetate <=> IDP + Phosphoenolpyruvate + CO2 (R00726, EC 4.1.1.32). Catalysed by phosphoenolpyruvate carboxykinase (GTP): LQ772_13340.
Step 2: Phosphoenolpyruvate <=> 2-Phospho-D-glycerate. Reaction R00658 (eno), as in step 9 of reaction sequence 9.
Step 3: 2-Phospho-D-glycerate <=> 3-Phospho-D-glycerate. Reaction R01518 (gpmA), as in step 8 of reaction sequence 9.
Step 4: 3-Phospho-D-glycerate <=> 3-Phospho-D-glyceroyl phosphate. Reaction R01512 (LQ772_13660), as in step 7 of reaction sequence 9.
Step 5: 3-Phospho-D-glyceroyl phosphate <=> D-Glyceraldehyde 3-phosphate. Reaction R01061 (gap), as in step 6 of reaction sequence 9.
Step 6: D-Glyceraldehyde 3-phosphate <=> Glycerone phosphate. Reaction R01015 (tpiA), as in step 5 of reaction sequence 9.
Step 7: Glycerone phosphate + D-Glyceraldehyde 3-phosphate <=> D-Fructose 1,6-bisphosphate. Reaction R01068 (LQ772_13680), as in step 4 of reaction sequence 9.
Step 8: D-Fructose 1,6-bisphosphate <=> D-Fructose 6-phosphate. D-Fructose 1,6-bisphosphate + H2O <=> D-Fructose 6-phosphate + Orthophosphate (R00762, EC 3.1.3.11). Catalysed by fructose-1,6-bisphosphatase I: LQ772_16755.

Reaction sequence 16
Step 1: ADP <=> dADP. dADP + Thioredoxin disulfide + H2O <=> Thioredoxin + ADP (R02017, EC 1.17.4.1). Catalysed by ribonucleoside-diphosphate reductase alpha chain: LQ772_00375, LQ772_14260; ribonucleoside-diphosphate reductase beta chain: LQ772_00365.
Step 2: dADP <=> dATP. ATP + dADP <=> ADP + dATP (R01137, EC 2.7.4.6). Catalysed by nucleoside-diphosphate kinase: ndk (LQ772_08685).
Step 3: New starting compound: GDP <=> dGDP. dGDP + Thioredoxin disulfide + H2O <=> GDP + Thioredoxin (R02019, EC 1.17.4.1). Catalysed by ribonucleoside-diphosphate reductase alpha chain: LQ772_00375, LQ772_14260; ribonucleoside-diphosphate reductase beta chain: LQ772_00365.
Step 4: dGDP <=> dGTP. ATP + dGDP <=> ADP + dGTP (R01857, EC 2.7.4.6). Catalysed by nucleoside-diphosphate kinase: ndk.
Step 5: New starting compound: CDP <=> dCDP. dCDP + Thioredoxin disulfide + H2O <=> Thioredoxin + CDP (R02024, EC 1.17.4.1). Catalysed by ribonucleoside-diphosphate reductase alpha chain: LQ772_00375, LQ772_14260; ribonucleoside-diphosphate reductase beta chain: LQ772_00365.
Step 6: dCDP <=> dCTP. ATP + dCDP <=> ADP + dCTP (R02326, EC 2.7.4.6). Catalysed by nucleoside-diphosphate kinase: ndk.
Step 7: New starting compound: UDP <=> dUDP. dUDP + Thioredoxin disulfide + H2O <=> Thioredoxin + UDP (R02018, EC 1.17.4.1). Catalysed by ribonucleoside-diphosphate reductase alpha chain: LQ772_00375, LQ772_14260; ribonucleoside-diphosphate reductase beta chain: LQ772_00365.
Step 8: dUDP <=> dUTP. ATP + dUDP <=> ADP + dUTP (R02331, EC 2.7.4.6). Catalysed by nucleoside-diphosphate kinase: ndk.

Reaction sequence 17
Step 1: L-Glutamyl-tRNA(Glu) <=> (S)-4-Amino-5-oxopentanoate. Reaction R04109 (hemA), as in step 2 of reaction sequence 7.
Step 2: (S)-4-Amino-5-oxopentanoate <=> 5-Aminolevulinate. Reaction R02272 (hemL), as in step 3 of reaction sequence 7.
Step 3: 5-Aminolevulinate <=> Porphobilinogen. Reaction R00036 (hemB), as in step 4 of reaction sequence 7.
Step 4: Porphobilinogen <=> Hydroxymethylbilane. Reaction R00084 (hemC), as in step 5 of reaction sequence 7.
Step 5: Hydroxymethylbilane <=> Uroporphyrinogen III. Reaction R03165 (LQ772_14930), as in step 6 of reaction sequence 7.
Step 6: Uroporphyrinogen III <=> Precorrin 2. 2 S-Adenosyl-L-methionine + Uroporphyrinogen III <=> 2 S-Adenosyl-L-homocysteine + Precorrin 2 (R03194, EC 2.1.1.107). Catalysed by uroporphyrin-III C-methyltransferase / precorrin-2 dehydrogenase / sirohydrochlorin ferrochelatase: cysG (LQ772_09720); uroporphyrin-III C-methyltransferase: LQ772_14925.
Step 7: Precorrin 2 <=> Sirohydrochlorin. Precorrin 2 + NAD+ <=> Sirohydrochlorin + NADH + H+ (R03947, EC 1.3.1.76). Catalysed by uroporphyrin-III C-methyltransferase / precorrin-2 dehydrogenase / sirohydrochlorin ferrochelatase: cysG.
Step 8: Sirohydrochlorin <=> Siroheme. Siroheme + 2 H+ <=> Fe2+ + Sirohydrochlorin (R02864, EC 4.99.1.4). Catalysed by uroporphyrin-III C-methyltransferase / precorrin-2 dehydrogenase / sirohydrochlorin ferrochelatase: cysG.

Reaction sequence 18
Step 1: L-Glutamate <=> N-Acetyl-L-glutamate. Acetyl-CoA + L-Glutamate <=> CoA + N-Acetyl-L-glutamate (R00259, EC 2.3.1.1). Catalysed by bifunctional N-acetylglutamate synthase/kinase: LQ772_05340.
Step 2: N-Acetyl-L-glutamate <=> N-Acetyl-L-glutamate 5-phosphate. ATP + N-Acetyl-L-glutamate <=> ADP + N-Acetyl-L-glutamate 5-phosphate (R02649, EC 2.7.2.8). Catalysed by bifunctional N-acetylglutamate synthase/kinase: LQ772_05340.
Step 3: N-Acetyl-L-glutamate 5-phosphate <=> N-Acetyl-L-glutamate 5-semialdehyde. N-Acetyl-L-glutamate 5-semialdehyde + Orthophosphate + NADP+ <=> N-Acetyl-L-glutamate 5-phosphate + NADPH + H+ (R03443, EC 1.2.1.38). Catalysed by N-acetyl-gamma-glutamyl-phosphate reductase: argC (LQ772_05345).
Step 4: N-Acetyl-L-glutamate 5-semialdehyde <=> N-Acetylornithine. N-Acetylornithine + 2-Oxoglutarate <=> N-Acetyl-L-glutamate 5-semialdehyde + L-Glutamate (R02283, EC 2.6.1.11). Catalysed by acetylornithine/N-succinyldiaminopimelate aminotransferase: LQ772_14425.
Step 5: N-Acetylornithine + Carbamoyl phosphate <=> N-Acetyl-L-citrulline. Carbamoyl phosphate + N-Acetylornithine <=> Orthophosphate + N-Acetyl-L-citrulline (R07245, EC 2.1.3.9). Catalysed by N-acetylornithine carbamoyltransferase: LQ772_05325.
Step 6: N-Acetyl-L-citrulline <=> L-Citrulline. N-Acetyl-L-citrulline + H2O <=> Acetate + L-Citrulline (R09107, EC 3.5.1.16). Catalysed by acetylornithine deacetylase: LQ772_05335.
Step 7: L-Citrulline + L-Aspartate <=> N-(L-Arginino)succinate. ATP + L-Citrulline + L-Aspartate <=> AMP + Diphosphate + N-(L-Arginino)succinate (R01954, EC 6.3.4.5). Catalysed by argininosuccinate synthase: LQ772_05330.
Step 8: N-(L-Arginino)succinate <=> L-Arginine + Fumarate. N-(L-Arginino)succinate <=> Fumarate + L-Arginine (R01086, EC 4.3.2.1). Catalysed by argininosuccinate lyase: argH (LQ772_05355).

Reaction sequence 19
Step 1: GTP <=> Formamidopyrimidine nucleoside triphosphate. Reaction R00428 (folE, folE2), as in step 1 of reaction sequence 4.
Step 2: Formamidopyrimidine nucleoside triphosphate <=> 2,5-Diaminopyrimidine nucleoside triphosphate. Reaction R05046 (folE, folE2), as in step 2 of reaction sequence 4.
Step 3: 2,5-Diaminopyrimidine nucleoside triphosphate <=> 2,5-Diamino-6-(5'-triphosphoryl-3',4'-trihydroxy-2'-oxopentyl)-amino-4-oxopyrimidine. Reaction R05048 (folE, folE2), as in step 3 of reaction sequence 4.
Step 4: 2,5-Diamino-6-(5'-triphosphoryl-3',4'-trihydroxy-2'-oxopentyl)-amino-4-oxopyrimidine <=> 7,8-Dihydroneopterin 3'-triphosphate. Reaction R04639 (folE, folE2), as in step 4 of reaction sequence 4.
Step 5: 7,8-Dihydroneopterin 3'-triphosphate <=> 6-Carboxy-5,6,7,8-tetrahydropterin. 7,8-Dihydroneopterin 3'-triphosphate + H2O <=> 6-Carboxy-5,6,7,8-tetrahydropterin + Acetaldehyde + Triphosphate (R09959, EC 4.1.2.50). Catalysed by 6-pyruvoyltetrahydropterin/6-carboxytetrahydropterin synthase: queD (LQ772_00230).
Step 6: 6-Carboxy-5,6,7,8-tetrahydropterin <=> 7-Carboxy-7-carbaguanine. 6-Carboxy-5,6,7,8-tetrahydropterin <=> 7-Carboxy-7-carbaguanine + Ammonia (R10002, EC 4.3.99.3). Catalysed by 7-carboxy-7-deazaguanine synthase: queE (LQ772_02650).
Step 7: 7-Carboxy-7-carbaguanine <=> 7-Cyano-7-carbaguanine. 2 ATP + Ammonia + 7-Carboxy-7-carbaguanine <=> 2 AMP + 2 Diphosphate + 7-Cyano-7-carbaguanine (R09978, EC 6.3.4.20). Catalysed by 7-cyano-7-deazaguanine synthase: queC (LQ772_02655).
Step 8: 7-Cyano-7-carbaguanine <=> 7-Aminomethyl-7-carbaguanine. 7-Aminomethyl-7-carbaguanine + 2 NADP+ <=> 7-Cyano-7-carbaguanine + 2 NADPH + 2 H+ (R07605, EC 1.7.1.13). Catalysed by 7-cyano-7-deazaguanine reductase: queF (LQ772_15775).

Reaction sequence 20
Step 1: Phosphoenolpyruvate + D-Erythrose 4-phosphate <=> 2-Dehydro-3-deoxy-D-arabino-heptonate 7-phosphate. Phosphoenolpyruvate + D-Erythrose 4-phosphate + H2O <=> 2-Dehydro-3-deoxy-D-arabino-heptonate 7-phosphate + Orthophosphate (R01826, EC 2.5.1.54). Catalysed by 3-deoxy-7-phosphoheptulonate synthase: LQ772_04050.
Step 2: 2-Dehydro-3-deoxy-D-arabino-heptonate 7-phosphate <=> 3-Dehydroquinate. 2-Dehydro-3-deoxy-D-arabino-heptonate 7-phosphate <=> 3-Dehydroquinate + Orthophosphate (R03083, EC 4.2.3.4). Catalysed by 3-dehydroquinate synthase: aroB (LQ772_04180).
Step 3: 3-Dehydroquinate <=> 3-Dehydroshikimate. 3-Dehydroquinate <=> 3-Dehydroshikimate + H2O (R03084, EC 4.2.1.10). Catalysed by 3-dehydroquinate dehydratase II: aroQ (LQ772_14665).
Step 4: 3-Dehydroshikimate <=> Shikimate. Shikimate + NADP+ <=> 3-Dehydroshikimate + NADPH + H+ (R02413, EC 1.1.1.25). Catalysed by shikimate dehydrogenase: aroE (LQ772_16935).
Step 5: Shikimate <=> Shikimate 3-phosphate. ATP + Shikimate <=> ADP + Shikimate 3-phosphate (R02412, EC 2.7.1.71). Catalysed by shikimate kinase: LQ772_04185.
Step 6: Shikimate 3-phosphate <=> 5-O-(1-Carboxyvinyl)-3-phosphoshikimate. Phosphoenolpyruvate + Shikimate 3-phosphate <=> Orthophosphate + 5-O-(1-Carboxyvinyl)-3-phosphoshikimate (R03460, EC 2.5.1.19). Catalysed by 3-phosphoshikimate 1-carboxyvinyltransferase: aroA (LQ772_06520).
Step 7: 5-O-(1-Carboxyvinyl)-3-phosphoshikimate <=> Chorismate. 5-O-(1-Carboxyvinyl)-3-phosphoshikimate <=> Chorismate + Orthophosphate (R01714, EC 4.2.3.5). Catalysed by chorismate synthase: aroC (LQ772_06105).

Reaction sequence 21
Step 1: D-Fructose 6-phosphate <=> D-Glucosamine 6-phosphate. L-Glutamine + D-Fructose 6-phosphate <=> L-Glutamate + D-Glucosamine 6-phosphate (R00768, EC 2.6.1.16). Catalysed by glutamine---fructose-6-phosphate transaminase (isomerizing): glmS (LQ772_13590), LQ772_16145.

This pathway is Metabolic pathways - Frateuria edaphi.
KEGG pathway fed01100
